A KEGG organism pathway
Organism: Hydrogenophaga sp. BPS33 (Prokaryotes > Bacteria > Betaproteobacteria > Hydrogenophaga)
Genes are placed on KEGG's reference pathway by orthology. The organism may not use every step.

Genes
nth (F9K07_17530): endonuclease III [K10773; EC 3.2.2.-, 4.2.99.18]
F9K07_26900: uracil-DNA glycosylase [K03648; EC 3.2.2.27]
mutY (F9K07_20280): A/G-specific adenine glycosylase [K03575; EC 3.2.2.31]
mutM (F9K07_20290): bifunctional DNA-formamidopyrimidine glycosylase/DNA-(apurinic or apyrimidinic site) lyase [K10563; EC 3.2.2.23, 4.2.99.18]
F9K07_18865: DNA-3-methyladenine glycosylase 2 family protein [K01247; EC 3.2.2.21]
F9K07_21815: helix-turn-helix domain-containing protein [K13529; EC 3.2.2.21]
F9K07_27205: uracil-DNA glycosylase [K21929; EC 3.2.2.27]
xth (F9K07_01955): exodeoxyribonuclease III [K01142; EC 3.1.11.2]
xth (F9K07_19740): exodeoxyribonuclease III [K01142; EC 3.1.11.2]
polA (F9K07_10295): DNA polymerase I [K02335; EC 2.7.7.7]
recJ (F9K07_22485): single-stranded-DNA-specific exonuclease RecJ [K07462; EC 3.1.-.-]
ligA (F9K07_14430): NAD-dependent DNA ligase LigA [K01972; EC 6.5.1.2]

Name of this pathway: Base excision repair - Hydrogenophaga sp. BPS33
KEGG pathway hyn03410
Class: Genetic Information Processing > Replication and repair
